One subsystem of Automatically generated model for Zebrafish-Skin-het - Zebrafish-Skin-het (SimonLammmm/ad-pd-retinoid), a genome-scale metabolic model of an organism or community that the file does not name: 4 reactions.
The model file names no subsystems; reactions are grouped by the subsystem or pathway that their identifiers have in BiGG, VMH, KEGG or MetaCyc, so a group may be only a fragment of its pathway.

1. ATP:D-fructose 1-phosphotransferase [cytosol], EC 2.7.1.3
   ATP + D-Fructose → ADP + D-Fructose 1-phosphate  (cytoplasm)
   KEGG R00866

2. D-Fructose 1-phosphate D-glyceraldehyde-3-phosphate-lyase [cytosol], EC 4.1.2.13
   D-Fructose 1-phosphate ⇌ Dihydroxyacetone phosphate + D-Glyceraldehyde  (cytoplasm)
   KEGG R02568

3. ATP:D-fructose 6-phosphotransferase [mitochondrial outer membrane], EC 2.7.1.1
   ATP + D-Fructose → ADP + Beta-D-Fructose 6-phosphate  (cytoplasm)
   KEGG R00867

4. beta-D-Fructose 1,6-bisphosphate 1-phosphohydrolase [cytosol], EC 3.1.3.11
   H2O + Beta-D-Fructose 1,6-bisphosphate → Phosphate + Beta-D-Fructose 6-phosphate  (cytoplasm)
   KEGG R04780

Subsystem: Fructose and mannose metabolism